One subsystem of UTI89 (PaulineGHG/aucomana), a genome-scale metabolic model of an organism or community that the file does not name: 3 reactions and 7 genes.

reaction | equation | compartment | EC | gene rule | PMID
putative transferase | dTTP + H+ + α-D-glucopyranose 1-phosphate => diphosphate + dTDP-α-D-glucose | cytosol | - | (UTI89_C4345 and UTI89_C2310) or (UTI89_C4345) or (UTI89_C2310) or (UTI89_C2241) | -
RfbB, subunit of dTDP-glucose 4,6-dehydratase | dTDP-α-D-glucose => H2O + dTDP-4-dehydro-6-deoxy-α-D-glucopyranose | cytosol | - | (UTI89_C4344) or (UTI89_C2312) | -
dTDP-4-dehydrorhamnose 3,5-epimerase (dTDP-4-keto-6-deoxyglucose 3,5-epimerase) (dTDP-L-rhamnose synthetase) | dTDP-4-dehydro-6-deoxy-α-D-glucopyranose => dTDP-4-dehydro-β-L-rhamnose | cytosol | - | (UTI89_C2309) or (UTI89_C2317) | -

Genes: UTI89_C2309, UTI89_C2317, UTI89_C4344, UTI89_C2312, UTI89_C4345, UTI89_C2310, UTI89_C2241

Subsystem: dTDP-4-O-demethyl-beta-L-noviose biosynthesis